Porphyrin and chlorophyll metabolism in Enterococcus avium
Subsystem of 33945.8 (emmamglass/ProbioticsAndWomensHealth), a genome-scale metabolic model of Enterococcus avium. It holds 38 reactions and 40 genes.
The model file names no subsystems; reactions are grouped by the subsystem or pathway that their identifiers have in BiGG, VMH, KEGG or MetaCyc, so a group may be only a fragment of its pathway.
The model names genes by KEGG entries, such as thep:DYI95_010310. These are probably homologs, not this organism's own genes.

1. alpha-ribazole 5-phosphate phosphatase, EC 3.1.3.73
   alpha-Ribazole 5'-phosphate + H2O => alpha-Ribazole + Phosphate  (cytosol)
   Genes: thep:DYI95_010310 or eav:EH197_14060 or dho:Dia5BBH33_09470 or lcz:LCAZH_2021

2. Cobs, EC 2.7.8.26
   alpha-Ribazole + Adenosylcobinamide-GDP <=> H+ + GMP + Calomide  (cytosol)
   Genes: eav:EH197_14055

3. Atp:Cob(I)Alamin Co-Beta-Adenosyltransferase, EC 2.5.1.17
   Cbl + ATP <=> Calomide + Triphosphate  (cytosol)
   Genes: lros:LROSL1_1562 or eav:EH197_15305 or eav:EH197_14030 or eav:EH197_05035

4. ATP:cobinamide Cobeta-adenosyltransferase, EC 2.5.1.17
   Cobinamide + ATP <=> Triphosphate + Adenosyl cobinamide  (cytosol)
   Genes: lros:LROSL1_1562 or eav:EH197_15305 or eav:EH197_14030 or eav:EH197_05035

5. ATP:cob(I)yrinic acid-a,c-diamide Cobeta-adenosyltransferase, EC 2.5.1.17
   Cob(I)yrinate diamide + ATP <=> Adenosyl cobyrinate diamide + Triphosphate  (cytosol)
   Genes: lros:LROSL1_1562 or eav:EH197_15305 or eav:EH197_14030 or eav:EH197_05035

6. adenosylcobyric acid synthase (glutamine-hydrolysing), EC 6.3.5.10
   4 H2O + 4 ATP + 4 L-Glutamine + Adenosyl cobyrinate diamide <=> Adenosylcobyric acid + 4 ADP + 4 Phosphate + 4 L-Glutamate + 4 H+  (cytosol)
   Genes: eav:EH197_14025 or mru:mru_1638

7. Cobyrinate:L-Glutamine Amido-Ligase (Adp-Forming), EC 6.3.5.11
   Cobyrinate + 2 H2O + 2 ATP + 2 L-Glutamine <=> Cob(II)yrinate diamide + 2 ADP + 2 Phosphate + 2 L-Glutamate + 2 H+  (cytosol)
   Genes: eav:EH197_13940

8. rxn06887, EC 6.3.5.9
   Hydrogenobyrinate + 2 H2O + 2 ATP + 2 L-Glutamine <=> Hydrogenobyrinate diamide + 2 ADP + 2 Phosphate + 2 L-Glutamate + 2 H+  (cytosol)
   Genes: eav:EH197_13940

9. Adenosylcobinamide-Phosphate Synthase, EC 6.3.1.10
   (R)-1-Aminopropan-2-yl phosphate + Adenosylcobyric acid + ATP <=> Adenosyl cobinamide phosphate + ADP + Phosphate + H+  (cytosol)
   Genes: thv:ADU37_CDS17790 or eav:EH197_13945

10. rxn04413, EC 2.7.1.156
   GTP + Adenosyl cobinamide <=> GDP + H+ + Adenosyl cobinamide phosphate  (cytosol)
   Genes: eav:EH197_14050

11. Adenosyl cobinamide phosphate guanyltransferase, EC 2.7.7.62
   GTP + Adenosyl cobinamide phosphate <=> Adenosylcobinamide-GDP + PPi  (cytosol)
   Genes: eav:EH197_14050

12. Adenosyl cobinamide kinase, EC 2.7.1.156
   Adenosyl cobinamide + ATP <=> Adenosyl cobinamide phosphate + ADP + H+  (cytosol)
   Genes: eav:EH197_14050

13. adenosylcobyric acid:(R)-1-aminopropan-2-ol ligase (ADP-forming), EC 6.3.1.10
   1-Aminopropan-2-ol + ATP + Adenosylcobyric acid <=> ADP + Phosphate + H+ + Adenosyl cobinamide  (cytosol)
   Genes: thv:ADU37_CDS17790 or eav:EH197_13945

14. (4-[2-carboxyethyl]-3-[carboxymethyl]pyrrol-2-yl)methyltransferase (hydrolysing), EC 2.5.1.61, 4.3.1.8
   4 Porphobilinogen + H2O => Hydroxymethylbilane + 4 NH3  (cytosol)
   Genes: eav:EH197_14035

15. Hydroxymethylbilane hydro-lyase(cyclizing), EC 4.2.1.75
   Hydroxymethylbilane <=> H2O + UroporphyrinogenIII  (cytosol)
   Genes: eav:EH197_14040 or eav:EH197_13990

16. Uroporphyrinogen Methyltransferase, EC 2.1.1.107
   UroporphyrinogenIII + 2 S-Adenosyl-L-methionine <=> 2 S-Adenosyl-homocysteine + H+ + Precorrin 2  (cytosol)
   Genes: ncu:F0U83_04870 or eav:EH197_13990

17. Magnesium Protoporphyrin Ix Methyltransferase, EC 2.1.1.11
   Mg-protoporphyrin IX + S-Adenosyl-L-methionine + H+ <=> Mg-Protoporphyrin IX 13-monomethyl ester + S-Adenosyl-homocysteine  (cytosol)
   Genes: lih:L63ED372_00654

18. S-Adenosyl-L-methionine:precorrin-3B C17-methyltransferase, EC 2.1.1.131
   Precorrin 3B + S-Adenosyl-L-methionine <=> Precorrin 4 + S-Adenosyl-homocysteine + 2 H+  (cytosol)
   Genes: eav:EH197_13980

19. precorrin-3B C17-methyltransferase, EC 2.1.1.131
   Cobalt-precorrin 3 + S-Adenosyl-L-methionine <=> Cobalt-precorrin 4 + S-Adenosyl-homocysteine + H+  (cytosol)
   Genes: eav:EH197_13980

20. S-Adenosyl-L-Methionine:Cobalt-Precorrin-5B (C1)-Methyltransferase, EC 2.1.1.195
   S-Adenosyl-L-methionine + Cobalt-precorrin 5B <=> Cobalt-precorrin 6 + S-Adenosyl-homocysteine + H+  (cytosol)
   Genes: eav:EH197_13955 or fpa:FPR_29210 or pth:PTH_0951

21. S-Adenosyl-L-methionine:precorrin-4 C20-methyltransferase, EC 2.1.1.130
   S-Adenosyl-L-methionine + Precorrin 2 <=> Precorrin 3A + S-Adenosyl-homocysteine + H+  (cytosol)
   Genes: eav:EH197_14000

22. S-adenosyl-L-methionine:cobalt-factor-II C20-methyltransferase, EC 2.1.1.151
   S-Adenosyl-L-methionine + Cobalt-precorrin 2 <=> Cobalt-factor III + S-Adenosyl-homocysteine + H+  (cytosol)
   Genes: eav:EH197_14000

23. S-adenosyl-L-methionine:precorrin-4 C11 methyltransferase, EC 2.1.1.133
   S-Adenosyl-L-methionine + Precorrin 4 <=> Precorrin 5 + S-Adenosyl-homocysteine + H+  (cytosol)
   Genes: eav:EH197_13970

24. Precorrin-4 C11-Methyltransferase, EC 2.1.1.133
   S-Adenosyl-L-methionine + Cobalt-precorrin 4 <=> S-Adenosyl-homocysteine + Cobalt-precorrin 5  (cytosol)
   Genes: eav:EH197_13970

25. Cobalt-Precorrin5A Hydrolase, EC 3.7.1.12
   Cobalt-precorrin 5 + H2O <=> Cobalt-precorrin 5B + H+ + Acetaldehyde  (cytosol)
   Genes: eav:EH197_13975

26. precorrin-6A reductase, EC 1.3.1.54
   NADPH + 2 H+ + Cobalt-precorrin 6 <=> Cobalt-precorrin 6B + NADP  (cytosol)
   Genes: eav:EH197_13985

27. S-Adenosyl-L-methionine:uroporphyrin-III C-methyltransferase, EC 1.3.1.76
   Precorrin 2 + NAD <=> Sirohydrochlorin + NADH + 2 H+  (cytosol)
   Genes: ncu:F0U83_04870 or eav:EH197_13915

28. Sirohydrochlorin Ferrochelatase, EC 4.99.1.4
   Fe2+ + Sirohydrochlorin <=> Siroheme + 2 H+  (cytosol)
   Genes: ncu:F0U83_04870 or eav:EH197_13915

29. Anaerobic Cobalt Chelatase, EC 4.99.1.3
   Co2+ + Sirohydrochlorin <=> Cobalt-precorrin 2 + 2 H+  (cytosol)
   Genes: kal:KALB_1452 or lgo:JCM16774_2166 or eav:EH197_13995

30. Coproporphyrinogen-Iii:S-Adenosyl-L-Methionine Oxidoreductase(Decarboxylating), EC 1.3.98.3, 1.3.99.22
   CoproporphyrinogenIII + 2 S-Adenosyl-L-methionine <=> 2 L-Methionine + 2 5'-Deoxyadenosine + 2 CO2 + ProtoporphyrinogenIX  (cytosol)
   Genes: csr:Cspa_c34350 or bwh:A9C19_05950

31. protoporphyrinogen IX:menaquinone oxidoreductase, EC 1.3.5.3
   ProtoporphyrinogenIX + 3 mql7 <=> Protoporphyrin + 3 Menaquinol  (cytosol)
   Genes: eav:EH197_06795

32. Magnesium-protoporphyrin IX chelatase, EC 6.6.1.1
   Mg + H2O + ATP + Protoporphyrin <=> ADP + Phosphate + 3 H+ + Mg-protoporphyrin IX  (cytosol)
   Genes: pyg:AWM70_07410

33. threonine-phosphate synthase, EC 2.7.1.-, 2.7.1.177
   ATP + L-Threonine <=> ADP + H+ + L-Threonine phosphate  (cytosol)
   Genes: eav:EH197_13935

34. L-threonine-O-3-phosphate carboxy-lyase, EC 4.1.1.81
   L-Threonine phosphate + H+ => CO2 + (R)-1-Aminopropan-2-yl phosphate  (cytosol)
   Genes: eav:EH197_13930

35. precorrin-6Y:NADP+ oxidoreductase, EC 1.3.1.54
   Precorrin 6B + NADP <=> Precorrin 6A + NADPH + H+  (cytosol)
   Genes: eav:EH197_13985

36. (S)-4-Amino-5-oxopentanoate 4,5-aminomutase, EC 5.4.3.8
   L-Glutamate1-semialdehyde <=> 5-Aminolevulinate  (cytosol)
   Genes: ncn:BZZ01_15460

37. precorrin-8X methylmutase, EC 5.4.1.2, 5.4.99.60
   Cobalt-precorrin 8 <=> H+ + Cobyrinate  (cytosol)
   Genes: eav:EH197_13950

38. Precorrin 8X 11,12-methylmutase, EC 5.4.1.2, 5.4.99.61
   Precorrin 8 + 3 H+ <=> Hydrogenobyrinate  (cytosol)
   Genes: eav:EH197_13950